One subsystem of MAG1 (Sahak212/metabolic_models), a genome-scale metabolic model of an organism or community that the file does not name: 4 reactions and 2 genes.

1. GDP-mannose 4,6-hydro-lyase (GDP-4-dehydro-6-deoxy-D-mannose-forming), EC 4.2.1.47
   GDP-mannose → H2O + GDP-4-dehydro-D-rhamnose  (cytosol)
   Genes: gnl_Prokka_MAG1_2_2178206_2179174

2. GDP-L-fucose:NADP+ 4-oxidoreductase (3,5-epimerizing), EC 1.1.1.271
   NADP + GDP-L-fucose ⇌ H+ + NADPH + GDP-4-dehydro-D-rhamnose  (cytosol)
   Genes: gnl_Prokka_MAG1_2_1486771_1485860

3. rxn04865, EC 1.1.1.271
   GDP-4-dehydro-D-rhamnose ⇌ GDP-4-keto-6-L-deoxygalactose  (cytosol)
   Genes: gnl_Prokka_MAG1_2_1486771_1485860

4. rxn04866, EC 1.1.1.271
   H+ + NADPH + GDP-4-keto-6-L-deoxygalactose ⇌ NADP + GDP-L-fucose  (cytosol)
   Genes: gnl_Prokka_MAG1_2_1486771_1485860

Genes: gnl_Prokka_MAG1_2_2178206_2179174, gnl_Prokka_MAG1_2_1486771_1485860

Subsystem: GDP-L-fucose biosynthesis I (from GDP-D-mannose)